Cholesterol biosynthesis 2 in Homo sapiens
Subsystem of human (SysBioChalmers/EnzymeConstrained_humanModels), a genome-scale metabolic model of Homo sapiens. It holds 4 reactions and 3 genes.

- 5alpha-cholesta-7,24-dien-3beta-ol + H+ + NADPH → lathosterol + NADP+ in the cytosol. HMR_1533 (EC 1.3.1.72), encoded by DHCR24.
- H+ + lathosterol + NADH + O2 → 2 H2O + NAD+ + provitamin D3 in the cytosol. HMR 1557 (EC 1.14.21.6), encoded by SC5D.
- H+ + NADPH + provitamin D3 → cholesterol + NADP+ in the cytosol. Cholesterol:NADP+ Delta7-Oxidoreductase (EC 1.3.1.21), encoded by DHCR7.
- H+ + lathosterol + NADPH + O2 → 2 H2O + NADP+ + provitamin D3 in the cytosol. HMR_1558 (EC 1.14.21.6), encoded by SC5D.

Genes: DHCR24, SC5D, DHCR7